# Aminobenzoate degradation - Streptomyces sp. Sge12
KEGG pathway stsg00627
Organism: Streptomyces sp. Sge12 (Prokaryotes > Bacteria > Actinomycetota > Streptomyces)
The steps and any description are KEGG's general ones. This genome's genes are matched to them by orthology.
Only part of this genome's gene assignments is listed here.
Class: Metabolism > Xenobiotics biodegradation and metabolism

Reactions:
* 4-Hydroxybenzaldehyde => 4-Hydroxybenzoate. 4-Hydroxybenzaldehyde + NAD+ + H2O <=> 4-Hydroxybenzoate + NADH + H+ (R01293, EC 1.2.1.28). Catalysed by benzaldehyde dehydrogenase (NAD): B6R96_05160.
* Benzaldehyde => Benzoate. Benzaldehyde + NAD+ + H2O <=> Benzoate + NADH + H+ (R01419, EC 1.2.1.28). Catalysed by benzaldehyde dehydrogenase (NAD): B6R96_05160.
* Benzamide => Benzoate. Benzamide + H2O <=> Benzoate + Ammonia (R05590, EC 3.5.1.4). Catalysed by amidase: B6R96_33615, B6R96_34525.
